Urea cycle in Enterococcus faecalis B2535
Subsystem of AGORA2 Enterococcus faecalis B2535, a genome-scale metabolic model of Enterococcus faecalis B2535, version 2.01. It holds 4 reactions and 1 gene.

- L-Glutamate 5-semialdehyde → 1-Pyrroline-5-carboxylate + H2O + H+ in the cytosol. L-Glutamate 5-Semialdehyde Dehydratase (Spontaneous), no gene assigned.
- Carbamoyl phosphate + Ornithine ⇌ L-citrulline + H+ + phosphate in the cytosol. ornithine carbamoyltransferase (EC 2.1.3.3), encoded by 1157358.3.145_21.peg.
- H+ + Ornithine → CO2 + Putrescine in the cytosol. Ornithine Decarboxylase (EC 4.1.1.17), no gene assigned.
- S-Adenosylmethioninamine + Putrescine → 5-Methylthioadenosine + H+ + Spermidine in the cytosol. Spermidine Synthase (EC 2.5.1.16), no gene assigned.